Pathway: 2-Oxocarboxylic acid metabolism - Sphaerochaeta pleomorpha
KEGG pathway sgp01210
Organism: Sphaerochaeta pleomorpha (Prokaryotes > Bacteria > Spirochaetota > Sphaerochaeta)
Genes are placed on KEGG's reference pathway by orthology. The organism may not use every step.
Class: Pathway map

2-Oxocarboxylic acids, also called 2-oxo acids and alpha-keto acids, are the most elementary set of metabolites that includes pyruvate (2-oxopropanoate), 2-oxobutanoate, oxaloacetate (2-oxosuccinate) and 2-oxoglutarate. This diagram illustrates the architecture of chain extension and modification reaction modules for 2-oxocarboxylic acids. The chain extension module RM001 is a tricarboxylic pathway where acetyl-CoA derived carbon is used to extend the chain length by one. The chain modification modules RM002 (including RM032) and RM033, together with a reductive amination step (RC00006 or RC00036), generate basic and branched-chain amino acids, respectively. The modification module RM030 is used in the biosynthesis of glucosinolates, a class of plant secondary metabolites, for conversion to oxime followed by addition of thio-glucose moiety. Furthermore, the chain extension from 2-oxoadipate to 2-oxosuberate is followed by coenzyme B biosynthesis in methonogenic archaea.

## Valine/isoleucine biosynthesis, pyruvate => valine / 2-oxobutanoate => isoleucine (module M00019, complete in this genome)
Step 1: Pyruvate => (S)-2-Acetolactate. (S)-2-Acetolactate + CO2 <=> 2 Pyruvate (R00226, EC 2.2.1.6). Catalysed by acetolactate synthase I/II/III large subunit: SpiGrapes_1033, SpiGrapes_1710; acetolactate synthase I/III small subunit: SpiGrapes_1041.
Step 2: (S)-2-Acetolactate <=> 3-Hydroxy-3-methyl-2-oxobutanoic acid (R05071, EC 1.1.1.86). Catalysed by ketol-acid reductoisomerase: SpiGrapes_1040.
Step 3: 3-Hydroxy-3-methyl-2-oxobutanoic acid => (R)-2,3-Dihydroxy-3-methylbutanoate. (R)-2,3-Dihydroxy-3-methylbutanoate + NADP+ <=> 3-Hydroxy-3-methyl-2-oxobutanoic acid + NADPH + H+ (R04440, EC 1.1.1.86). Catalysed by ketol-acid reductoisomerase: SpiGrapes_1040.
Alternative to steps 2-3: (S)-2-Acetolactate => (R)-2,3-Dihydroxy-3-methylbutanoate. (R)-2,3-Dihydroxy-3-methylbutanoate + NADP+ <=> (S)-2-Acetolactate + NADPH + H+ (R04439, EC 1.1.1.86). Catalysed by ketol-acid reductoisomerase: SpiGrapes_1040.
Step 4: (R)-2,3-Dihydroxy-3-methylbutanoate => 3-Methyl-2-oxobutanoic acid. (R)-2,3-Dihydroxy-3-methylbutanoate <=> 3-Methyl-2-oxobutanoic acid + H2O (R04441, EC 4.2.1.9). Catalysed by dihydroxy-acid dehydratase: SpiGrapes_1034.
Step 5: 3-Methyl-2-oxobutanoic acid <=> L-Valine. L-Valine + 2-Oxoglutarate <=> 3-Methyl-2-oxobutanoic acid + L-Glutamate (R01214, EC 2.6.1.42). Catalysed by branched-chain amino acid aminotransferase: SpiGrapes_0925, SpiGrapes_1178.
Step 6: New starting compound: 2-Oxobutanoate => (S)-2-Aceto-2-hydroxybutanoate. Pyruvate + 2-Oxobutanoate <=> (S)-2-Aceto-2-hydroxybutanoate + CO2 (R08648, EC 2.2.1.6). Catalysed by acetolactate synthase I/II/III large subunit: SpiGrapes_1033, SpiGrapes_1710; acetolactate synthase I/III small subunit: SpiGrapes_1041.
Step 7: (S)-2-Aceto-2-hydroxybutanoate <=> (R)-3-Hydroxy-3-methyl-2-oxopentanoate (R05069, EC 1.1.1.86). Catalysed by ketol-acid reductoisomerase: SpiGrapes_1040.
Step 8: (R)-3-Hydroxy-3-methyl-2-oxopentanoate => (R)-2,3-Dihydroxy-3-methylpentanoate. (R)-2,3-Dihydroxy-3-methylpentanoate + NADP+ <=> (R)-3-Hydroxy-3-methyl-2-oxopentanoate + NADPH + H+ (R05068, EC 1.1.1.86). Catalysed by ketol-acid reductoisomerase: SpiGrapes_1040.
Step 9: (R)-2,3-Dihydroxy-3-methylpentanoate => (S)-3-Methyl-2-oxopentanoic acid. (R)-2,3-Dihydroxy-3-methylpentanoate <=> (S)-3-Methyl-2-oxopentanoic acid + H2O (R05070, EC 4.2.1.9). Catalysed by dihydroxy-acid dehydratase: SpiGrapes_1034.
Step 10: (S)-3-Methyl-2-oxopentanoic acid <=> L-Isoleucine. L-Isoleucine + 2-Oxoglutarate <=> (S)-3-Methyl-2-oxopentanoic acid + L-Glutamate (R02199, EC 2.6.1.42). Catalysed by branched-chain amino acid aminotransferase: SpiGrapes_0925, SpiGrapes_1178.

## Ornithine biosynthesis, glutamate => ornithine (module M00028, complete in this genome)
Step 1: L-Glutamate => N-Acetyl-L-glutamate. Acetyl-CoA + L-Glutamate <=> CoA + N-Acetyl-L-glutamate (R00259, EC 2.3.1.1). Catalysed by glutamate N-acetyltransferase / amino-acid N-acetyltransferase: SpiGrapes_1788.
Step 2: N-Acetyl-L-glutamate => N-Acetyl-L-glutamate 5-phosphate. ATP + N-Acetyl-L-glutamate <=> ADP + N-Acetyl-L-glutamate 5-phosphate (R02649, EC 2.7.2.8). Catalysed by acetylglutamate kinase: SpiGrapes_1787.
Step 3: N-Acetyl-L-glutamate 5-phosphate => N-Acetyl-L-glutamate 5-semialdehyde. N-Acetyl-L-glutamate 5-semialdehyde + Orthophosphate + NADP+ <=> N-Acetyl-L-glutamate 5-phosphate + NADPH + H+ (R03443, EC 1.2.1.38). Catalysed by N-acetyl-gamma-glutamyl-phosphate reductase: SpiGrapes_1789.
Step 4: N-Acetyl-L-glutamate 5-semialdehyde => N-Acetylornithine. N-Acetylornithine + 2-Oxoglutarate <=> N-Acetyl-L-glutamate 5-semialdehyde + L-Glutamate (R02283, EC 2.6.1.11). Catalysed by acetylornithine/N-succinyldiaminopimelate aminotransferase: SpiGrapes_1786.
Step 5: N-Acetylornithine => L-Ornithine. N-Acetylornithine + L-Glutamate <=> L-Ornithine + N-Acetyl-L-glutamate (R02282, EC 2.3.1.35). Catalysed by glutamate N-acetyltransferase / amino-acid N-acetyltransferase: SpiGrapes_1788.

## Citrate cycle, first carbon oxidation, oxaloacetate => 2-oxoglutarate (module M00010, complete in this genome)
Step 1: Oxaloacetate + Acetyl-CoA => Citrate. Citrate + CoA <=> Acetyl-CoA + H2O + Oxaloacetate (R00351, EC 2.3.3.1). Catalysed by citrate synthase: SpiGrapes_0675.
Step 2: Citrate => Isocitrate. Reaction R01325 then R01900 or R01324. No gene is listed for this step.
Step 3: Isocitrate => 2-Oxoglutarate. Isocitrate + NADP+ <=> Oxalosuccinate + NADPH + H+ (R01899, EC 1.1.1.42). Catalysed by isocitrate dehydrogenase: SpiGrapes_0677. Then: Oxalosuccinate <=> 2-Oxoglutarate + CO2 (R00268, EC 1.1.1.42). Catalysed by isocitrate dehydrogenase: SpiGrapes_0677. Alternatively: Isocitrate + NADP+ <=> 2-Oxoglutarate + CO2 + NADPH + H+ (R00267, EC 1.1.1.42). Catalysed by isocitrate dehydrogenase: SpiGrapes_0677.

## Leucine biosynthesis, 2-oxoisovalerate => 2-oxoisocaproate (module M00432, complete in this genome)
Step 1: 3-Methyl-2-oxobutanoic acid + Acetyl-CoA => alpha-Isopropylmalate. alpha-Isopropylmalate + CoA <=> Acetyl-CoA + 3-Methyl-2-oxobutanoic acid + H2O (R01213, EC 2.3.3.13). Catalysed by 2-isopropylmalate synthase: SpiGrapes_1038, SpiGrapes_1039.
Step 2: alpha-Isopropylmalate => (2R,3S)-3-Isopropylmalate. alpha-Isopropylmalate <=> 2-Isopropylmaleate + H2O (R03968, EC 4.2.1.33). Catalysed by 3-isopropylmalate/(R)-2-methylmalate dehydratase large subunit: SpiGrapes_1037; 3-isopropylmalate/(R)-2-methylmalate dehydratase small subunit: SpiGrapes_1036. Then: (2R,3S)-3-Isopropylmalate <=> 2-Isopropylmaleate + H2O (R04001, EC 4.2.1.33). Catalysed by 3-isopropylmalate/(R)-2-methylmalate dehydratase large subunit: SpiGrapes_1037; 3-isopropylmalate/(R)-2-methylmalate dehydratase small subunit: SpiGrapes_1036.
Step 3: (2R,3S)-3-Isopropylmalate => 4-Methyl-2-oxopentanoate. (2R,3S)-3-Isopropylmalate + NAD+ <=> (2S)-2-Isopropyl-3-oxosuccinate + NADH + H+ (R04426, EC 1.1.1.85). Catalysed by 3-isopropylmalate dehydrogenase: SpiGrapes_1035. Then: 4-Methyl-2-oxopentanoate + CO2 <=> (2S)-2-Isopropyl-3-oxosuccinate (R01652). Non-enzymatic.

## Pyruvate oxidation, pyruvate => acetyl-CoA (module M00307, complete in this genome)
Step 1: Pyruvate + Thiamin diphosphate => 2-(alpha-Hydroxyethyl)thiamine diphosphate. Pyruvate + Thiamin diphosphate <=> 2-(alpha-Hydroxyethyl)thiamine diphosphate + CO2 (R00014, EC 2.2.1.6). Catalysed by acetolactate synthase I/II/III large subunit: SpiGrapes_1033, SpiGrapes_1710; acetolactate synthase I/III small subunit: SpiGrapes_1041.
Step 2: 2-(alpha-Hydroxyethyl)thiamine diphosphate + Enzyme N6-(lipoyl)lysine => [Dihydrolipoyllysine-residue acetyltransferase] S-acetyldihydrolipoyllysine + Thiamin diphosphate. Reaction R03270. No gene is listed for this step.
Step 3: [Dihydrolipoyllysine-residue acetyltransferase] S-acetyldihydrolipoyllysine => Acetyl-CoA + Enzyme N6-(dihydrolipoyl)lysine. Acetyl-CoA + Enzyme N6-(dihydrolipoyl)lysine <=> CoA + [Dihydrolipoyllysine-residue acetyltransferase] S-acetyldihydrolipoyllysine (R02569, EC 2.3.1.12). Catalysed by pyruvate dehydrogenase E2 component (dihydrolipoyllysine-residue acetyltransferase): SpiGrapes_2588.
Alternative to steps 1-3: Pyruvate => Acetyl-CoA. Pyruvate + CoA + NAD+ <=> Acetyl-CoA + CO2 + NADH + H+ (R00209, EC 1.2.1.104). Catalysed by dihydrolipoyl dehydrogenase: SpiGrapes_2589; pyruvate dehydrogenase E2 component (dihydrolipoyllysine-residue acetyltransferase): SpiGrapes_2588. Alternatively: 2 Reduced ferredoxin + Acetyl-CoA + CO2 + 2 H+ <=> 2 Oxidized ferredoxin + Pyruvate + CoA (R01196, EC 1.2.7.1, 1.2.7.11). Catalysed by 2-oxoglutarate/2-oxoacid ferredoxin oxidoreductase subunit alpha: SpiGrapes_3210; 2-oxoglutarate/2-oxoacid ferredoxin oxidoreductase subunit beta: SpiGrapes_3211; pyruvate-ferredoxin/flavodoxin oxidoreductase: SpiGrapes_1857. Alternatively: Pyruvate + CoA + Oxidized flavodoxin <=> Acetyl-CoA + CO2 + Reduced flavodoxin (R10866, EC 1.2.8.1). Catalysed by pyruvate-ferredoxin/flavodoxin oxidoreductase: SpiGrapes_1857.
Step 4: Enzyme N6-(dihydrolipoyl)lysine => Enzyme N6-(lipoyl)lysine. Enzyme N6-(dihydrolipoyl)lysine + NAD+ <=> Enzyme N6-(lipoyl)lysine + NADH + H+ (R07618, EC 1.8.1.4). Catalysed by dihydrolipoyl dehydrogenase: SpiGrapes_2589.

## Ectoine biosynthesis, aspartate => ectoine (module M00033, partly present)
Step 1: L-Aspartate => 4-Phospho-L-aspartate. ATP + L-Aspartate <=> ADP + 4-Phospho-L-aspartate (R00480, EC 2.7.2.4). Catalysed by aspartate kinase: SpiGrapes_1169.
Step 2: 4-Phospho-L-aspartate => L-Aspartate 4-semialdehyde. L-Aspartate 4-semialdehyde + Orthophosphate + NADP+ <=> 4-Phospho-L-aspartate + NADPH + H+ (R02291, EC 1.2.1.11). Catalysed by aspartate-semialdehyde dehydrogenase: SpiGrapes_2315.
Step 3: L-Aspartate 4-semialdehyde => L-2,4-Diaminobutanoate. L-Glutamate + L-Aspartate 4-semialdehyde <=> 2-Oxoglutarate + L-2,4-Diaminobutanoate (R06977, EC 2.6.1.76). Catalysed by diaminobutyrate-2-oxoglutarate transaminase: SpiGrapes_0218.
Step 4: L-2,4-Diaminobutanoate => N(gamma)-Acetyldiaminobutyrate. Reaction R06978. No gene is listed for this step.
Step 5: N(gamma)-Acetyldiaminobutyrate => Ectoine. Reaction R06979. No gene is listed for this step.

## Isoleucine biosynthesis, pyruvate => 2-oxobutanoate (module M00535, partly present)
Step 1: Pyruvate => (R)-2-Methylmalate. Reaction R07399. No gene is listed for this step.
Step 2: (R)-2-Methylmalate => 2-Methylmaleate. (R)-2-Methylmalate <=> 2-Methylmaleate + H2O (R03896, EC 4.2.1.35). Catalysed by 3-isopropylmalate/(R)-2-methylmalate dehydratase large subunit: SpiGrapes_1037; 3-isopropylmalate/(R)-2-methylmalate dehydratase small subunit: SpiGrapes_1036.
Step 3: 2-Methylmaleate => D-erythro-3-Methylmalate. 2-Methylmaleate + H2O <=> D-erythro-3-Methylmalate (R03898, EC 4.2.1.35). Catalysed by 3-isopropylmalate/(R)-2-methylmalate dehydratase large subunit: SpiGrapes_1037; 3-isopropylmalate/(R)-2-methylmalate dehydratase small subunit: SpiGrapes_1036.
Step 4: D-erythro-3-Methylmalate => 2-Oxobutanoate. 2-Oxobutanoate + CO2 + NADH + H+ <=> D-erythro-3-Methylmalate + NAD+ (R00994, EC 1.1.1.85). Catalysed by 3-isopropylmalate dehydrogenase: SpiGrapes_1035.

## Further reactions
Links 2-Oxoglutarate + L-Phenylalanine and L-Glutamate + Phenylpyruvate. L-Phenylalanine + 2-Oxoglutarate <=> Phenylpyruvate + L-Glutamate (R00694, EC 2.6.1.1). Catalysed by aspartate aminotransferase: SpiGrapes_2923.
Links 2-Oxoglutarate + L-Tyrosine and L-Glutamate + 3-(4-Hydroxyphenyl)pyruvate. L-Tyrosine + 2-Oxoglutarate <=> 3-(4-Hydroxyphenyl)pyruvate + L-Glutamate (R00734, EC 2.6.1.1). Catalysed by aspartate aminotransferase: SpiGrapes_2923.
2-Oxoglutarate => Succinyl-CoA. 2 Reduced ferredoxin + Succinyl-CoA + CO2 + 2 H+ <=> 2 Oxidized ferredoxin + 2-Oxoglutarate + CoA (R01197, EC 1.2.7.11, 1.2.7.3). Catalysed by 2-oxoglutarate/2-oxoacid ferredoxin oxidoreductase subunit alpha: SpiGrapes_3210; 2-oxoglutarate/2-oxoacid ferredoxin oxidoreductase subunit beta: SpiGrapes_3211.
2-Oxoglutarate => Succinyl-CoA. 2-Oxoglutarate + CoA + NAD+ <=> Succinyl-CoA + CO2 + NADH + H+ (R08549, EC 1.2.1.105). Catalysed by dihydrolipoyl dehydrogenase: SpiGrapes_2589.
2-Oxoadipate => Glutaryl-CoA. 2-Oxoadipate + CoA + NAD+ <=> Glutaryl-CoA + CO2 + NADH + H+ (R01933, EC 1.2.1.-). Catalysed by dihydrolipoyl dehydrogenase: SpiGrapes_2589.
(S)-2-Acetolactate => (R)-Acetoin. (S)-2-Acetolactate <=> (R)-Acetoin + CO2 (R02948, EC 4.1.1.5). Catalysed by acetolactate decarboxylase: SpiGrapes_1539.
3-Methyl-2-oxobutanoic acid => 2-Methylpropanoyl-CoA. 3-Methyl-2-oxobutanoic acid + CoA + NAD+ <=> 2-Methylpropanoyl-CoA + CO2 + NADH + H+ (R01210, EC 1.2.1.25). Catalysed by dihydrolipoyl dehydrogenase: SpiGrapes_2589; 2-oxoisovalerate dehydrogenase E1 component: SpiGrapes_1326, SpiGrapes_2590.
2-Oxobutanoate <=> (S)-2-Aminobutanoate. (S)-2-Aminobutanoate + 2-Oxoglutarate <=> 2-Oxobutanoate + L-Glutamate (R10991, EC 2.6.1.42). Catalysed by branched-chain amino acid aminotransferase: SpiGrapes_0925, SpiGrapes_1178.
(S)-3-Methyl-2-oxopentanoic acid => (S)-2-Methylbutanoyl-CoA. (S)-3-Methyl-2-oxopentanoic acid + CoA + NAD+ <=> (S)-2-Methylbutanoyl-CoA + CO2 + NADH + H+ (R03171, EC 1.2.1.25). Catalysed by dihydrolipoyl dehydrogenase: SpiGrapes_2589; 2-oxoisovalerate dehydrogenase E1 component: SpiGrapes_1326, SpiGrapes_2590.
Oxaloacetate <=> L-Aspartate. L-Aspartate + 2-Oxoglutarate <=> Oxaloacetate + L-Glutamate (R00355, EC 2.6.1.1). Catalysed by aspartate aminotransferase: SpiGrapes_2923.
alpha-Isopropylmalate => (2R,3S)-3-Isopropylmalate. (2R,3S)-3-Isopropylmalate <=> alpha-Isopropylmalate (R10170, EC 4.2.1.33). Catalysed by 3-isopropylmalate/(R)-2-methylmalate dehydratase large subunit: SpiGrapes_1037; 3-isopropylmalate/(R)-2-methylmalate dehydratase small subunit: SpiGrapes_1036.
(2R,3S)-3-Isopropylmalate => 4-Methyl-2-oxopentanoate. (2R,3S)-3-Isopropylmalate + NAD+ <=> 4-Methyl-2-oxopentanoate + CO2 + NADH + H+ (R10052, EC 1.1.1.85). Catalysed by 3-isopropylmalate dehydrogenase: SpiGrapes_1035.
4-Methyl-2-oxopentanoate <=> L-Leucine. L-Leucine + 2-Oxoglutarate <=> 4-Methyl-2-oxopentanoate + L-Glutamate (R01090, EC 2.6.1.42). Catalysed by branched-chain amino acid aminotransferase: SpiGrapes_0925, SpiGrapes_1178.
4-Methyl-2-oxopentanoate => 3-Methylbutanoyl-CoA. 4-Methyl-2-oxopentanoate + CoA + NAD+ <=> 3-Methylbutanoyl-CoA + CO2 + NADH + H+ (R01651, EC 1.2.1.25). Catalysed by dihydrolipoyl dehydrogenase: SpiGrapes_2589; 2-oxoisovalerate dehydrogenase E1 component: SpiGrapes_1326, SpiGrapes_2590.
2-(2'-Methylthio)ethylmalic acid <=> 3-(2'-Methylthio)ethylmalic acid (R08620, EC 4.2.1.170). Catalysed by 3-isopropylmalate/(R)-2-methylmalate dehydratase large subunit: SpiGrapes_1037.
Links 2-Oxo-5-methylthiopentanoic acid and Homomethionine. 2-Oxo-5-methylthiopentanoic acid + L-Amino acid <=> Homomethionine + 2-Oxo acid (R08622, EC 2.6.1.-). Catalysed by branched-chain amino acid aminotransferase: SpiGrapes_0925, SpiGrapes_1178.
2-(3'-Methylthio)propylmalic acid <=> 3-(3'-Methylthio)propylmalic acid (R08624, EC 4.2.1.170). Catalysed by 3-isopropylmalate/(R)-2-methylmalate dehydratase large subunit: SpiGrapes_1037.
Links 2-Oxo-6-methylthiohexanoic acid and Dihomomethionine. 2-Oxo-6-methylthiohexanoic acid + L-Amino acid <=> Dihomomethionine + 2-Oxo acid (R08626, EC 2.6.1.-). Catalysed by branched-chain amino acid aminotransferase: SpiGrapes_0925, SpiGrapes_1178.
2-(4'-Methylthio)butylmalic acid <=> 3-(4'-Methylthio)butylmalic acid (R08628, EC 4.2.1.170). Catalysed by 3-isopropylmalate/(R)-2-methylmalate dehydratase large subunit: SpiGrapes_1037.
2-(5'-Methylthio)pentylmalic acid <=> 3-(5'-Methylthio)pentylmalic acid (R08634, EC 4.2.1.170). Catalysed by 3-isopropylmalate/(R)-2-methylmalate dehydratase large subunit: SpiGrapes_1037.
2-(6'-Methylthio)hexylmalic acid <=> 3-(6'-Methylthio)hexylmalic acid (R08641, EC 4.2.1.170). Catalysed by 3-isopropylmalate/(R)-2-methylmalate dehydratase large subunit: SpiGrapes_1037.
2-(7'-Methylthio)heptylmalic acid <=> 3-(7'-Methylthio)heptylmalic acid (R08645, EC 4.2.1.170). Catalysed by 3-isopropylmalate/(R)-2-methylmalate dehydratase large subunit: SpiGrapes_1037.

## Modules complete in this genome
Valine/isoleucine biosynthesis, pyruvate => valine / 2-oxobutanoate => isoleucine (M00019)
Ornithine biosynthesis, glutamate => ornithine (M00028)
Citrate cycle, first carbon oxidation, oxaloacetate => 2-oxoglutarate (M00010)
Leucine biosynthesis, 2-oxoisovalerate => 2-oxoisocaproate (M00432)
Pyruvate oxidation, pyruvate => acetyl-CoA (M00307)
